One subsystem of ModelinRefCondition_dgdg181_9_c (bgoli/cbmpy-dev), a genome-scale metabolic model of an organism or community that the file does not name: 3 reactions.
The model file names no subsystems; reactions are grouped by the subsystem or pathway that their identifiers have in BiGG, VMH, KEGG or MetaCyc, so a group may be only a fragment of its pathway.

reaction | equation | compartment | EC | gene rule | PMID
acid phosphatase (FMN) | H2O + FMN → Phosphate + Riboflavin | cytosol | 3.1.3.102, 3.1.3.2 | - | -
GTP cyclohydrolase II | 3 H2O + GTP → 2 H+ + Diphosphate + Formate + 2,5-Diamino-6-hydroxy-4-(5'-phosphoribosylamino)-pyrimidine | cytosol | - | - | -
diaminohydroxyphosphoribosylaminopyrimidine deaminase | H+ + H2O + 2,5-Diamino-6-hydroxy-4-(5'-phosphoribosylamino)-pyrimidine → Ammonium + 5-Amino-6-(5'-phosphoribosylamino)uracil | cytosol | - | - | -

Subsystem: Riboflavin metabolism